Chlorocyclohexane and chlorobenzene degradation in Agathobacter rectalis ATCC 33656
Subsystem of 515619.6 (emmamglass/PATHGENN), a genome-scale metabolic model of Agathobacter rectalis ATCC 33656. It holds 6 reactions and 2 genes.
The model file names no subsystems; reactions are grouped by the subsystem or pathway that their identifiers have in BiGG, VMH, KEGG or MetaCyc, so a group may be only a fragment of its pathway.
Identifiers like tch:CHITON_1290 are KEGG genes, often of other species, which seem to stand in for this genome's matching genes.

reaction | equation | compartment | EC | gene rule | PMID
Chloroacetic acid halidohydrolase | Chloroacetic acid + H2O <=> Cl- + H+ + Glycolate | cytosol | 3.8.1.2, 3.8.1.3 | tch:CHITON_1290 | -
4-carboxymethylenebut-2-en-4-olide lactonohydrolase | trans-4-Carboxymethylenebut-2-en-4-olide + H2O <=> Maleylacetate + H+ | cytosol | 3.1.1.45 | lgl:AO203_08880 | -
4-Carboxymethylenebut-2-en-4-olide lactonohydrolase | 4-Carboxymethylenebut-2-en-4-olide + H2O <=> H+ + Maleylacetate | cytosol | 3.1.1.45 | lgl:AO203_08880 | -
4-carboxymethylenebut-2-en-4-olide lactonohydrolase | 2,5-Dichloro-carboxymethylenebut-2-en-4-olide + H2O => 2,5-Dichloro-4-oxohex-2-enedioate + H+ | cytosol | 3.1.1.45 | lgl:AO203_08880 | -
2,3,5-trichlorodienelactone lactonohydrolase | 2,3,5-Trichlorodienelactone + H2O => 2,3,5-Trichloromaleylacetate + H+ | cytosol | 3.1.1.45 | lgl:AO203_08880 | -
Protoanemonin lactonohydrolase | Protoanemonin + H2O <=> cis-Acetylacrylate + H+ | cytosol | 3.1.1.45 | lgl:AO203_08880 | -

Genes: tch:CHITON_1290, lgl:AO203_08880